De Novo Triacylglycerol Biosynthesis TG(20:3(5Z,8Z,11Z)/18:0/22:2(13Z,16Z)) (SMP0023045, PW023920)

Organism: Homo sapiens
Category: Metabolite Pathway / Metabolic

Summary
A triglyceride (TG, triacylglycerol, TAG, or triacylglyceride) is an ester derived from glycerol and three fatty acids. Triglycerides are the main constituents of body fat in humans and other animals, as well as vegetable fat. They are also present in the blood to enable the bidirectional transference of adipose fat and blood glucose from the liver, and are a major component of human skin oils. (Wikipedia) De novo biosynthesis of triglycerides is also known as the phosphatidic acid pathway, and it is mainly associated with the liver and adipose tissue. All membrane-localized enzymes are coloured dark green in the image. First, dihydroxyacetone phosphate (or glycerone phosphate) from glycolysis is used by the cytosolic enzyme glycerol-3-phosphate dehydrogenase [NAD(+)] to synthesize sn-glycerol 3-phosphate. Second, the mitochondrial outer membrane enzyme glycerol-3-phosphate acyltransferase esterifies an acyl-group to the sn-1 position of sn-glycerol 3-phosphate to form 1-acyl-sn-glycerol 3-phosphate (lysophosphatidic acid or LPA). The next three steps are localized to the endoplasmic reticulum membrane. The enzyme 1-acyl-sn-glycerol-3-phosphate acyltransferase converts LPA into phosphatidic acid (1,2-diacyl-sn-glycerol 3-phosphate) by esterifying an acyl-group to the sn-2 position of the glycerol backbone. Next, magnesium-dependent phosphatidate phosphatase catalyzes the conversion of phosphatidic acid into diacylglycerol. Last, the enzyme diacylglycerol O-acyltransferase synthesizes triacylglycerol from diacylglycerol and a fatty acyl-CoA.

Proteins
Glycerol-3-phosphate acyltransferase 1, mitochondrial (GPAM, Q9HCL2); Glycerol-3-phosphate dehydrogenase [NAD(+)], cytoplasmic (GPD1, P21695); 1-acyl-sn-glycerol-3-phosphate acyltransferase alpha (AGPAT1, Q99943); Diacylglycerol O-acyltransferase 1 (DGAT1, O75907); Phosphatidate phosphatase LPIN1 (LPIN1, Q14693)

Metabolites
Coenzyme A; DG(20:3(5Z,8Z,11Z)/18:0/0:0); Dihydroxyacetone phosphate; Docosadienoyl-CoA; Glycerol 3-phosphate; Hydrogen Ion; LPA(20:3(5Z,8Z,11Z)/0:0); Meadoyl-CoA; NAD; NADH; PA(20:3(5Z,8Z,11Z)/18:0); Phosphate; Stearoyl-CoA; TG(20:3(5Z,8Z,11Z)/18:0/22:2(13Z,16Z)); Water

Reactions and transport
1. NADH + Dihydroxyacetone phosphate + Hydrogen Ion => NAD + Glycerol 3-phosphate; enzyme: Glycerol-3-phosphate dehydrogenase [NAD(+)], cytoplasmic (GPD1)
2. Meadoyl-CoA + Glycerol 3-phosphate => Coenzyme A + LPA(20:3(5Z,8Z,11Z)/0:0); enzyme: Glycerol-3-phosphate acyltransferase 1, mitochondrial (GPAM)
3. Stearoyl-CoA + LPA(20:3(5Z,8Z,11Z)/0:0) => Coenzyme A + PA(20:3(5Z,8Z,11Z)/18:0); enzyme: 1-acyl-sn-glycerol-3-phosphate acyltransferase alpha (AGPAT1)
4. Water + PA(20:3(5Z,8Z,11Z)/18:0) => DG(20:3(5Z,8Z,11Z)/18:0/0:0) + Phosphate; enzyme: Phosphatidate phosphatase LPIN1 (LPIN1)
5. DG(20:3(5Z,8Z,11Z)/18:0/0:0) + Docosadienoyl-CoA => Coenzyme A + TG(20:3(5Z,8Z,11Z)/18:0/22:2(13Z,16Z)); enzyme: Diacylglycerol O-acyltransferase 1 (DGAT1)

Linked pathways
Glycolysis via Dihydroxyacetone phosphate

References
PMID 18238778, PMID 21873652, PMID 16214399, PMID 8944226, PMID 24549054, PMID 7772607, PMID 14702039, PMID 17974005